Cell Envelope Biosynthesis in Escherichia coli str. K-12 substr. MG1655
Subsystem of MG1655_limonene (neilswainston/subliminal), a genome-scale metabolic model of Escherichia coli str. K-12 substr. MG1655. It holds 134 reactions and 53 genes.
The model file names no subsystems; reactions are grouped by the subsystem or pathway that their identifiers have in BiGG, VMH, KEGG or MetaCyc, so a group may be only a fragment of its pathway.

- Acetoacetyl-ACP + H+ + NADPH ⇌ (3R)-3-Hydroxyacyl-[acyl-carrier protein] + NADP+ in the cytosol. 3-oxoacyl-[acyl-carrier-protein] reductase (n-C4:0) (EC 1.1.1.100), encoded by fabG.
- (3R)-3-Hydroxyacyl-[acyl-carrier protein] → But-2-enoyl-[acyl-carrier protein] + H2O in the cytosol. 3-hydroxyacyl-[acyl-carrier-protein] dehydratase (n-C4:0) (EC 4.2.1.58), encoded by fabA or fabZ.
- But-2-enoyl-[acyl-carrier protein] + H+ + NADH → Butyryl-ACP (n-C4:0ACP) + NAD+ in the cytosol. Enoyl-[acyl-carrier-protein] reductase (NADH) (n-C4:0) (EC 2.3.1.-), encoded by fabI.
- Butyryl-ACP (n-C4:0ACP) + H+ + Malonyl-[acyl-carrier protein] → 3-Oxohexanoyl-[acyl-carrier protein] + Acyl carrier protein + CO2 in the cytosol. 3-oxoacyl-[acyl-carrier-protein] synthase (n-C6:0) (EC 2.3.1.86), encoded by fabF or fabB.
- 3-Oxohexanoyl-[acyl-carrier protein] + H+ + NADPH ⇌ (R)-3-Hydroxyhexanoyl-[acyl-carrier protein] + NADP+ in the cytosol. 3-oxoacyl-[acyl-carrier-protein] reductase (n-C6:0) (EC 1.1.1.100, 2.3.1.-, 2.3.1.85), encoded by fabG.
- (R)-3-Hydroxyhexanoyl-[acyl-carrier protein] → H2O + Trans-Hex-2-enoyl-[acyl-carrier protein] in the cytosol. 3-hydroxyacyl-[acyl-carrier-protein] dehydratase (n-C6:0) (EC 2.3.1.-, 2.3.1.85, 2.3.1.86), encoded by fabA or fabZ.
- H+ + NADH + Trans-Hex-2-enoyl-[acyl-carrier protein] → Hexanoyl-ACP (n-C6:0ACP) + NAD+ in the cytosol. Enoyl-[acyl-carrier-protein] reductase (NADH) (n-C6:0) (EC 2.3.1.-), encoded by fabI.
- H+ + Hexanoyl-ACP (n-C6:0ACP) + Malonyl-[acyl-carrier protein] → 3-Oxooctanoyl-[acyl-carrier protein] + Acyl carrier protein + CO2 in the cytosol. 3-oxoacyl-[acyl-carrier-protein] synthase (n-C8:0) (EC 2.3.1.86), encoded by fabB or fabF.
- 3-Oxooctanoyl-[acyl-carrier protein] + H+ + NADPH ⇌ (R)-3-Hydroxyoctanoyl-[acyl-carrier protein] + NADP+ in the cytosol. 3-oxoacyl-[acyl-carrier-protein] reductase (n-C8:0) (EC 1.1.1.100, 2.3.1.-, 2.3.1.85), encoded by fabG.
- (R)-3-Hydroxyoctanoyl-[acyl-carrier protein] → H2O + Trans-Oct-2-enoyl-[acyl-carrier protein] in the cytosol. 3-hydroxyacyl-[acyl-carrier-protein] dehydratase (n-C8:0) (EC 2.3.1.-, 2.3.1.85, 2.3.1.86), encoded by fabA or fabZ.
- H+ + NADH + Trans-Oct-2-enoyl-[acyl-carrier protein] → NAD+ + Octanoyl-ACP (n-C8:0ACP) in the cytosol. Enoyl-[acyl-carrier-protein] reductase (NADH) (n-C8:0) (EC 2.3.1.-), encoded by fabI.
- H+ + Malonyl-[acyl-carrier protein] + Octanoyl-ACP (n-C8:0ACP) → 3-Oxodecanoyl-[acyl-carrier protein] + Acyl carrier protein + CO2 in the cytosol. 3-oxoacyl-[acyl-carrier-protein] synthase (n-C10:0) (EC 2.3.1.86), encoded by fabB or fabF.
- 3-Oxodecanoyl-[acyl-carrier protein] + H+ + NADPH ⇌ (R)-3-Hydroxydecanoyl-[acyl-carrier protein] + NADP+ in the cytosol. 3-oxoacyl-[acyl-carrier-protein] reductase (n-C10:0) (EC 1.1.1.100, 2.3.1.-, 2.3.1.85), encoded by fabG.
- (R)-3-Hydroxydecanoyl-[acyl-carrier protein] → H2O + Trans-Dec-2-enoyl-[acyl-carrier protein] in the cytosol. 3-hydroxyacyl-[acyl-carrier-protein] dehydratase (n-C10:0) (EC 2.3.1.-, 2.3.1.85, 2.3.1.86), encoded by fabA or fabZ.
- H+ + NADH + Trans-Dec-2-enoyl-[acyl-carrier protein] → Decanoyl-ACP (n-C10:0ACP) + NAD+ in the cytosol. Enoyl-[acyl-carrier-protein] reductase (NADH) (n-C10:0) (EC 2.3.1.-), encoded by fabI.
- Decanoyl-ACP (n-C10:0ACP) + H+ + Malonyl-[acyl-carrier protein] → 3-Oxododecanoyl-[acyl-carrier protein] + Acyl carrier protein + CO2 in the cytosol. 3-oxoacyl-[acyl-carrier-protein] synthase (n-C12:0) (EC 2.3.1.86), encoded by fabB or fabF.
- 3-Oxododecanoyl-[acyl-carrier protein] + H+ + NADPH ⇌ (R)-3-Hydroxydodecanoyl-[acyl-carrier protein] + NADP+ in the cytosol. 3-oxoacyl-[acyl-carrier-protein] reductase (n-C12:0) (EC 1.1.1.100, 2.3.1.-, 2.3.1.85), encoded by fabG.
- (R)-3-Hydroxydodecanoyl-[acyl-carrier protein] → H2O + Trans-Dodec-2-enoyl-[acyl-carrier protein] in the cytosol. 3-hydroxyacyl-[acyl-carrier-protein] dehydratase (n-C12:0) (EC 2.3.1.-, 2.3.1.85, 2.3.1.86), encoded by fabA or fabZ.
- H+ + NADH + Trans-Dodec-2-enoyl-[acyl-carrier protein] → Dodecanoyl-ACP (n-C12:0ACP) + NAD+ in the cytosol. Enoyl-[acyl-carrier-protein] reductase (NADH) (n-C12:0) (EC 2.3.1.-), encoded by fabI.
- Dodecanoyl-ACP (n-C12:0ACP) + H+ + Malonyl-[acyl-carrier protein] → 3-Oxotetradecanoyl-[acyl-carrier protein] + Acyl carrier protein + CO2 in the cytosol. 3-oxoacyl-[acyl-carrier-protein] synthase (n-C14:0) (EC 2.3.1.86), encoded by fabB or fabF.
- 3-Oxotetradecanoyl-[acyl-carrier protein] + H+ + NADPH ⇌ (R)-3-Hydroxytetradecanoyl-[acyl-carrier protein] + NADP+ in the cytosol. 3-oxoacyl-[acyl-carrier-protein] reductase (n-C14:0) (EC 1.1.1.100, 2.3.1.-, 2.3.1.85), encoded by fabG.
- (R)-3-Hydroxytetradecanoyl-[acyl-carrier protein] → H2O + Trans-Tetradec-2-enoyl-[acyl-carrier protein] in the cytosol. 3-hydroxyacyl-[acyl-carrier-protein] dehydratase (n-C14:0) (EC 2.3.1.-, 2.3.1.85, 2.3.1.86), encoded by fabA or fabZ.
- H+ + NADH + Trans-Tetradec-2-enoyl-[acyl-carrier protein] → Myristoyl-ACP (n-C14:0ACP) + NAD+ in the cytosol. Enoyl-[acyl-carrier-protein] reductase (NADH) (n-C14:0) (EC 2.3.1.-), encoded by fabI.
- H+ + Malonyl-[acyl-carrier protein] + Myristoyl-ACP (n-C14:0ACP) → 3-Oxohexadecanoyl-[acyl-carrier protein] + Acyl carrier protein + CO2 in the cytosol. 3-oxoacyl-[acyl-carrier-protein] synthase (n-C16:0) (EC 2.3.1.86), encoded by fabB or fabF.
- 3-Oxohexadecanoyl-[acyl-carrier protein] + H+ + NADPH ⇌ R-3-hydroxypalmitoyl-[acyl-carrier protein] + NADP+ in the cytosol. 3-oxoacyl-[acyl-carrier-protein] reductase (n-C16:0) (EC 1.1.1.100, 2.3.1.-, 2.3.1.85), encoded by fabG.
- R-3-hydroxypalmitoyl-[acyl-carrier protein] → H2O + Trans-Hexadec-2-enoyl-[acyl-carrier protein] in the cytosol. 3-hydroxyacyl-[acyl-carrier-protein] dehydratase (n-C16:0) (EC 2.3.1.-, 2.3.1.85, 2.3.1.86), encoded by fabA or fabZ.
- H+ + NADH + Trans-Hexadec-2-enoyl-[acyl-carrier protein] → NAD+ + Palmitoyl-ACP (n-C16:0ACP) in the cytosol. Enoyl-[acyl-carrier-protein] reductase (NADH) (n-C16:0) (EC 1.3.1.9), encoded by fabI.
- H+ + Malonyl-[acyl-carrier protein] + Palmitoyl-ACP (n-C16:0ACP) → 3-Oxooctadecanoyl-[acyl-carrier protein] + Acyl carrier protein + CO2 in the cytosol. 3-oxoacyl-[acyl-carrier-protein] synthase (n-C18:0) (EC 2.3.1.41), encoded by fabF or fabB.
- 3-Oxooctadecanoyl-[acyl-carrier protein] + H+ + NADPH ⇌ (R)-3-Hydroxyoctadecanoyl-[acyl-carrier protein] + NADP+ in the cytosol. 3-oxoacyl-[acyl-carrier-protein] reductase (n-C18:0) (EC 1.1.1.100), encoded by fabG.
- (R)-3-Hydroxyoctadecanoyl-[acyl-carrier protein] → H2O + Trans-octadec-2-enoyl-[acyl-carrier protein] in the cytosol. 3-hydroxyacyl-[acyl-carrier-protein] dehydratase (n-C18:0) (EC 2.3.1.-, 4.2.1.-, 4.2.1.61), encoded by fabA or fabZ.
- H+ + NADH + Trans-octadec-2-enoyl-[acyl-carrier protein] → NAD+ + Octadecanoyl-ACP (n-C18:0ACP) in the cytosol. Enoyl-[acyl-carrier-protein] reductase (NADH) (n-C18:0) (EC 1.3.1.9), encoded by fabI.
- H+ + NADPH + Trans-octadec-2-enoyl-[acyl-carrier protein] → NADP+ + Octadecanoyl-ACP (n-C18:0ACP) in the cytosol. Enoyl-[acyl-carrier-protein] reductase (NADPH) (n-C18:0) (EC 1.3.1.10), encoded by fabI.
- Acyl carrier protein + ATP + Tetradecanoate (n-C14:0) → AMP + Myristoyl-ACP (n-C14:0ACP) + Diphosphate in the cytosol. Acyl-[acyl-carrier-protein] synthetase (n-C14:0) (EC 6.2.1.20), encoded by acpP and aas.
- H2O + Myristoyl-ACP (n-C14:0ACP) → Acyl carrier protein + H+ + Tetradecanoate (n-C14:0) in the cytosol. Fatty-acyl-ACP hydrolase (EC 3.1.2.14), encoded by acpH.
- Acyl carrier protein + ATP + Tetradecenoate (n-C14:1) → AMP + Diphosphate + Cis-tetradec-7-enoyl-[acyl-carrier protein] (n-C14:1) in the cytosol. Acyl-[acyl-carrier-protein] synthetase  (n-C14:1) (EC 6.2.1.20), encoded by acpP and aas.
- H+ + Malonyl-[acyl-carrier protein] + Cis-tetradec-7-enoyl-[acyl-carrier protein] (n-C14:1) → 3-oxo-cis-palm-9-eoyl-[acyl-carrier protein] + Acyl carrier protein + CO2 in the cytosol. 3-oxoacyl-[acyl-carrier-protein] synthase (n-C16:1) (EC 2.3.1.41), encoded by fabB.
- 3-oxo-cis-palm-9-eoyl-[acyl-carrier protein] + H+ + NADPH → (R)-3-hydroxy-cis-palm-9-eoyl-[acyl-carrier protein] + NADP+ in the cytosol. 3-oxoacyl-[acyl-carrier-protein] reductase (n-C16:1) (EC 1.1.1.100), encoded by fabG.
- (R)-3-hydroxy-cis-palm-9-eoyl-[acyl-carrier protein] → H2O + Trans-3-cis-9-palmitoleoyl-[acyl-carrier protein] in the cytosol. 3-hydroxyacyl-[acyl-carrier-protein] dehydratase (n-C16:1) (EC 4.2.1.61), encoded by fabZ or fabA.
- H+ + NADH + Trans-3-cis-9-palmitoleoyl-[acyl-carrier protein] → Cis-hexadec-9-enoyl-[acyl-carrier protein] (n-C16:1) + NAD+ in the cytosol. Enoyl-[acyl-carrier-protein] reductase (NADH) (n-C16:1) (EC 1.3.1.9), encoded by fabI.
- H+ + Cis-hexadec-9-enoyl-[acyl-carrier protein] (n-C16:1) + Malonyl-[acyl-carrier protein] → 3-oxo-cis-vacc-11-enoyl-[acyl-carrier protein] + Acyl carrier protein + CO2 in the cytosol. 3-oxoacyl-[acyl-carrier-protein] synthase (n-C18:1) (EC 2.3.1.179), encoded by fabF.
- 3-oxo-cis-vacc-11-enoyl-[acyl-carrier protein] + H+ + NADPH → (R)-3-hydroxy-cis-vacc-11-enoyl-[acyl-carrier protein] + NADP+ in the cytosol. 3-oxoacyl-[acyl-carrier-protein] reductase (n-C18:1) (EC 1.1.1.100), encoded by fabG.
- (R)-3-hydroxy-cis-vacc-11-enoyl-[acyl-carrier protein] → H2O + Trans-3-cis-11-vacceoyl-[acyl-carrier protein] in the cytosol. 3-hydroxyacyl-[acyl-carrier-protein] dehydratase (n-C18:1) (EC 4.2.1.61), encoded by fabA or fabZ.
- H+ + NADH + Trans-3-cis-11-vacceoyl-[acyl-carrier protein] → NAD+ + Cis-octadec-11-enoyl-[acyl-carrier protein] (n-C18:1) in the cytosol. Enoyl-[acyl-carrier-protein] reductase (NADH) (n-C18:1) (EC 1.3.1.9), encoded by fabI.
- H+ + NADPH + Trans-3-cis-11-vacceoyl-[acyl-carrier protein] → NADP+ + Cis-octadec-11-enoyl-[acyl-carrier protein] (n-C18:1) in the cytosol. Enoyl-[acyl-carrier-protein] reductase (NADPH) (n-C18:1) (EC 1.3.1.10), encoded by fabI.
- Acyl carrier protein + ATP + Hexadecanoate (n-C16:0) → AMP + Palmitoyl-ACP (n-C16:0ACP) + Diphosphate in the cytosol. Acyl-[acyl-carrier-protein] synthetase  (n-C16:0) (EC 6.2.1.20), encoded by acpP and aas.
- H2O + Palmitoyl-ACP (n-C16:0ACP) → Acyl carrier protein + H+ + Hexadecanoate (n-C16:0) in the cytosol. Fatty-acyl-ACP hydrolase (EC 3.1.2.14), encoded by acpH.
- Acyl carrier protein + ATP + Hexadecenoate (n-C16:1) → AMP + Cis-hexadec-9-enoyl-[acyl-carrier protein] (n-C16:1) + Diphosphate in the cytosol. Acyl-[acyl-carrier-protein] synthetase  (n-C16:1), encoded by acpP and aas.
- H2O + Cis-hexadec-9-enoyl-[acyl-carrier protein] (n-C16:1) → Acyl carrier protein + H+ + Hexadecenoate (n-C16:1) in the cytosol. Fatty-acyl-ACP hydrolase (EC 3.1.2.14), encoded by acpH.
- Acyl carrier protein + ATP + Octadecenoate (n-C18:1) → AMP + Cis-octadec-11-enoyl-[acyl-carrier protein] (n-C18:1) + Diphosphate in the cytosol. Acyl-[acyl-carrier-protein] synthetase  (n-C18:1), encoded by acpP and aas.
- Acyl carrier protein + ATP + Octadecanoate (n-C18:0) → AMP + Octadecanoyl-ACP (n-C18:0ACP) + Diphosphate in the cytosol. Acyl-[acyl-carrier-protein] synthetase  (n-C18:0) (EC 6.2.1.20), encoded by acpP and aas.
- Acyl carrier protein + ATP + Dodecanoate (n-C12:0) → AMP + Dodecanoyl-ACP (n-C12:0ACP) + Diphosphate in the cytosol. Acyl-[acyl-carrier-protein] synthetase  (n-C12:0) (EC 6.2.1.), encoded by acpP and aas.
- Dodecanoyl-ACP (n-C12:0ACP) + H2O → Acyl carrier protein + Dodecanoate (n-C12:0) + H+ in the cytosol. Fatty-acyl-ACP hydrolase (EC 3.1.2.21), encoded by acpH.
- Acyl carrier protein + ATP + Decanoate (n-C10:0) → AMP + Decanoyl-ACP (n-C10:0ACP) + Diphosphate in the cytosol. Acyl-[acyl-carrier-protein] synthetase  (n-C10:0) (EC 6.2.1.20), encoded by acpP and aas.
- Decanoyl-ACP (n-C10:0ACP) + H2O → Acyl carrier protein + Decanoate (n-C10:0) + H+ in the cytosol. Fatty-acyl-ACP hydrolase (EC 3.1.2.21), encoded by acpH.
- Acyl carrier protein + ATP + Octanoate (n-C8:0) → AMP + Octanoyl-ACP (n-C8:0ACP) + Diphosphate in the cytosol. Acyl-[acyl-carrier-protein] synthetase  (n-C8:0) (EC 6.2.1.), encoded by acpP and aas.
- H2O + Octanoyl-ACP (n-C8:0ACP) → Acyl carrier protein + H+ + Octanoate (n-C8:0) in the cytosol. Fatty-acyl-ACP hydrolase (EC 3.1.2.21), encoded by acpH.
- H+ + NADPH + Trans-3-cis-9-palmitoleoyl-[acyl-carrier protein] → Cis-hexadec-9-enoyl-[acyl-carrier protein] (n-C16:1) + NADP+ in the cytosol. Enoyl-[acyl-carrier-protein] reductase (NADPH) (n-C16:1) (EC 1.3.1.10), encoded by fabI.
- H2O + Cis-tetradec-7-enoyl-[acyl-carrier protein] (n-C14:1) → Acyl carrier protein + H+ + Tetradecenoate (n-C14:1) in the cytosol. Fatty-acyl-ACP hydrolase (EC 3.1.2.14), encoded by acpH.
- H+ + NADPH + Trans-Hexadec-2-enoyl-[acyl-carrier protein] → NADP+ + Palmitoyl-ACP (n-C16:0ACP) in the cytosol. Enoyl-[acyl-carrier-protein] reductase (NADPH) (n-C16:0) (EC 1.3.1.10), encoded by fabI.
- H+ + NADPH + Trans-Tetradec-2-enoyl-[acyl-carrier protein] → Myristoyl-ACP (n-C14:0ACP) + NADP+ in the cytosol. Enoyl-[acyl-carrier-protein] reductase (NADPH) (n-C14:0) (EC 2.3.1.86), encoded by fabI.
- H+ + NADPH + Trans-Dodec-2-enoyl-[acyl-carrier protein] → Dodecanoyl-ACP (n-C12:0ACP) + NADP+ in the cytosol. Enoyl-[acyl-carrier-protein] reductase (NADPH) (n-C12:0) (EC 2.3.1.86), encoded by fabI.
- H+ + NADPH + Trans-Dec-2-enoyl-[acyl-carrier protein] → Decanoyl-ACP (n-C10:0ACP) + NADP+ in the cytosol. Enoyl-[acyl-carrier-protein] reductase (NADPH) (n-C10:0) (EC 2.3.1.86), encoded by fabI.
- Trans-Dec-2-enoyl-[acyl-carrier protein] ⇌ Cis-dec-3-enoyl-[acyl-carrier protein] (n-C10:1) in the cytosol. Trans-2-decenoyl-ACP isomerase, encoded by fabA.
- Cis-dec-3-enoyl-[acyl-carrier protein] (n-C10:1) + H+ + Malonyl-[acyl-carrier protein] → 3-oxo-cis-dodec-5-enoyl-[acyl-carrier protein] + Acyl carrier protein + CO2 in the cytosol. 3-oxoacyl-[acyl-carrier-protein] synthase (n-C12:1) (EC 2.3.1.41), encoded by fabB.
- 3-oxo-cis-dodec-5-enoyl-[acyl-carrier protein] + H+ + NADPH → (R)-3-hydroxy-cis-dodec-5-enoyl-[acyl-carrier protein] + NADP+ in the cytosol. 3-oxoacyl-[acyl-carrier-protein] reductase (n-C12:1) (EC 1.1.1.100), encoded by fabG.
- (R)-3-hydroxy-cis-dodec-5-enoyl-[acyl-carrier protein] → H2O + Trans-3-cis-5-dodecenoyl-[acyl-carrier protein] in the cytosol. 3-hydroxyacyl-[acyl-carrier-protein] dehydratase (n-C12:1) (EC 4.2.1.61), encoded by fabZ or fabA.
- H+ + NADH + Trans-3-cis-5-dodecenoyl-[acyl-carrier protein] → Cis-dodec-5-enoyl-[acyl-carrier protein] (n-C12:1) + NAD+ in the cytosol. Enoyl-[acyl-carrier-protein] reductase (NADH) (n-C12:1) (EC 1.3.1.9), encoded by fabI.
- Cis-dodec-5-enoyl-[acyl-carrier protein] (n-C12:1) + H+ + Malonyl-[acyl-carrier protein] → 3-oxo-cis-myristol-7-eoyl-[acyl-carrier protein] + Acyl carrier protein + CO2 in the cytosol. 3-oxoacyl-[acyl-carrier-protein] synthase (n-C14:1) (EC 2.3.1.41), encoded by fabB.
- 3-oxo-cis-myristol-7-eoyl-[acyl-carrier protein] + H+ + NADPH → (R)-3-hydroxy-cis-myristol-7-eoyl-[acyl-carrier protein] + NADP+ in the cytosol. 3-oxoacyl-[acyl-carrier-protein] reductase (n-C14:1) (EC 1.1.1.100), encoded by fabG.
- (R)-3-hydroxy-cis-myristol-7-eoyl-[acyl-carrier protein] → H2O + Trans-3-cis-7-myristoleoyl-[acyl-carrier protein] in the cytosol. 3-hydroxyacyl-[acyl-carrier-protein] dehydratase (n-C14:1) (EC 4.2.1.61), encoded by fabA or fabZ.
- H+ + NADH + Trans-3-cis-7-myristoleoyl-[acyl-carrier protein] → NAD+ + Cis-tetradec-7-enoyl-[acyl-carrier protein] (n-C14:1) in the cytosol. Enoyl-[acyl-carrier-protein] reductase (NADH) (n-C14:1) (EC 1.3.1.9), encoded by fabI.
- H+ + NADPH + Trans-3-cis-7-myristoleoyl-[acyl-carrier protein] → NADP+ + Cis-tetradec-7-enoyl-[acyl-carrier protein] (n-C14:1) in the cytosol. Enoyl-[acyl-carrier-protein] reductase (NADPH) (n-C14:1) (EC 1.3.1.10), encoded by fabI.
- H+ + NADPH + Trans-3-cis-5-dodecenoyl-[acyl-carrier protein] → Cis-dodec-5-enoyl-[acyl-carrier protein] (n-C12:1) + NADP+ in the cytosol. Enoyl-[acyl-carrier-protein] reductase (NADPH) (n-C12:1) (EC 1.3.1.10), encoded by fabI.
- H+ + NADPH + Trans-Oct-2-enoyl-[acyl-carrier protein] → NADP+ + Octanoyl-ACP (n-C8:0ACP) in the cytosol. Enoyl-[acyl-carrier-protein] reductase (NADPH) (n-C8:0) (EC 2.3.1.86), encoded by fabI.
- H+ + NADPH + Trans-Hex-2-enoyl-[acyl-carrier protein] → Hexanoyl-ACP (n-C6:0ACP) + NADP+ in the cytosol. Enoyl-[acyl-carrier-protein] reductase (NADPH) (n-C6:0) (EC 2.3.1.86), encoded by fabI.
- But-2-enoyl-[acyl-carrier protein] + H+ + NADPH → Butyryl-ACP (n-C4:0ACP) + NADP+ in the cytosol. Enoyl-[acyl-carrier-protein] reductase (NADPH) (n-C4:0) (EC 2.3.1.86), encoded by fabI.
- 2 D-Alanine + ATP ⇌ ADP + D-Alanyl-D-alanine + H+ + Phosphate in the cytosol. D-alanine-D-alanine ligase (reversible) (EC 6.3.2.4), encoded by ddlA or ddlB.
- D-Alanyl-D-alanine + ATP + UDP-N-acetylmuramoyl-L-alanyl-D-gamma-glutamyl-meso-2,6-diaminopimelate → ADP + H+ + Phosphate + UDP-N-acetylmuramoyl-L-alanyl-D-glutamyl-meso-2,6-diaminopimeloyl-D-alanyl-D-alanine in the cytosol. UDP-N-acetylmuramoyl-L-alanyl-D-glutamyl-meso-2,6-diaminopimeloyl-D-alanyl-D-alanine synthetase (EC 6.3.2.10), encoded by murF.
- Undecaprenyl phosphate + UDP-N-acetylmuramoyl-L-alanyl-D-glutamyl-meso-2,6-diaminopimeloyl-D-alanyl-D-alanine → Undecaprenyl-diphospho-N-acetylmuramoyl-L-alanyl-D-glutamyl-meso-2,6-diaminopimeloyl-D-alanyl-D-alanine + UMP in the cytosol. Phospho-N-acetylmuramoyl-pentapeptide-transferase (meso-2,6-diaminopimelate) (EC 2.7.8.13), encoded by mraY.
- UDP-N-acetyl-D-glucosamine + Undecaprenyl-diphospho-N-acetylmuramoyl-L-alanyl-D-glutamyl-meso-2,6-diaminopimeloyl-D-alanyl-D-alanine → H+ + Undecaprenyl-diphospho-N-acetylmuramoyl-(N-acetylglucosamine)-L-ala-D-glu-meso-2,6-diaminopimeloyl-D-ala-D-ala + UDP in the cytosol. UDP-N-acetylglucosamine-N-acetylmuramyl-(pentapeptide)pyrophosphoryl-undecaprenol N-acetylglucosamine transferase (EC 2.4.1.227), encoded by murG.
- Ethanolamine → Acetaldehyde + Ammonium in the cytosol. Ethanolamine ammonia-lyase (EC 4.3.1.7), encoded by eutB and eutC.
- ATP [cytosol] + CoA [cytosol] + Decanoate (n-C10:0) [periplasm] + H+ [periplasm] → AMP [cytosol] + Decanoyl-CoA (n-C10:0CoA) [cytosol] + H+ [cytosol] + Diphosphate [cytosol]. Fatty-acid-CoA ligase (decanoate transport via vectoral Co-A coupling), encoded by fadD or fadK.
- Decanoyl-CoA (n-C10:0CoA) + H2O → CoA + Decanoate (n-C10:0) + H+ in the cytosol. Fatty-acid-CoA thioesterase (decanoate) (EC 3.1.2.2), encoded by tesB.
- ATP [cytosol] + CoA [cytosol] + Dodecanoate (n-C12:0) [periplasm] + H+ [periplasm] → AMP [cytosol] + Dodecanoyl-CoA (n-C12:0CoA) [cytosol] + H+ [cytosol] + Diphosphate [cytosol]. Fatty-acid-CoA ligase (dodecanoate transport via vectoral Co-A coupling), encoded by fadK or fadD.
- Dodecanoyl-CoA (n-C12:0CoA) + H2O → CoA + Dodecanoate (n-C12:0) + H+ in the cytosol. Fatty-acid-CoA thioesterase (dodecanoate) (EC 3.1.2.2), encoded by tesB.
- ATP [cytosol] + CoA [cytosol] + H+ [periplasm] + Tetradecanoate (n-C14:0) [periplasm] → AMP [cytosol] + H+ [cytosol] + Diphosphate [cytosol] + Tetradecanoyl-CoA (n-C14:0CoA) [cytosol]. Fatty-acid-CoA ligase (tetradecanoate transport via vectoral Co-A coupling), encoded by fadK or fadD.
- H2O + Tetradecanoyl-CoA (n-C14:0CoA) → CoA + H+ + Tetradecanoate (n-C14:0) in the cytosol. Fatty-acid-CoA thioesterase (tetradecanoate) (EC 3.1.2.2), encoded by tesB.
- ATP [cytosol] + CoA [cytosol] + H+ [periplasm] + Tetradecenoate (n-C14:1) [periplasm] → AMP [cytosol] + H+ [cytosol] + Diphosphate [cytosol] + Tetradecenoyl-CoA (n-C14:1CoA) [cytosol]. Fatty-acid-CoA ligase (tetradecenoate transport via vectoral Co-A coupling), encoded by fadD or fadK.
- H2O + Tetradecenoyl-CoA (n-C14:1CoA) → CoA + H+ + Tetradecenoate (n-C14:1) in the cytosol. Fatty-acid-CoA thioesterase (tetradecenoate), encoded by tesB.
- ATP [cytosol] + CoA [cytosol] + H+ [periplasm] + Hexadecanoate (n-C16:0) [periplasm] → AMP [cytosol] + H+ [cytosol] + Palmitoyl-CoA (n-C16:0CoA) [cytosol] + Diphosphate [cytosol]. Fatty-acid-CoA ligase (hexadecanoate transport via vectoral Co-A coupling), encoded by fadK or fadD.
- H2O + Palmitoyl-CoA (n-C16:0CoA) → CoA + H+ + Hexadecanoate (n-C16:0) in the cytosol. Fatty-acid-CoA thioesterase (hexadecanoate) (EC 3.1.2.2, 3.1.2.22), encoded by tesB.
- ATP [cytosol] + CoA [cytosol] + H+ [periplasm] + Hexadecenoate (n-C16:1) [periplasm] → AMP [cytosol] + H+ [cytosol] + Hexadecenoyl-CoA (n-C16:1CoA) [cytosol] + Diphosphate [cytosol]. Fatty-acid-CoA ligase (hexadecenoate transport via vectoral Co-A coupling), encoded by fadD or fadK.
- H2O + Hexadecenoyl-CoA (n-C16:1CoA) → CoA + H+ + Hexadecenoate (n-C16:1) in the cytosol. Fatty-acid-CoA thioesterase (hexadecenoate), encoded by tesB.
- ATP [cytosol] + CoA [cytosol] + H+ [periplasm] + Octadecanoate (n-C18:0) [periplasm] → AMP [cytosol] + H+ [cytosol] + Diphosphate [cytosol] + Stearoyl-CoA (n-C18:0CoA) [cytosol]. Fatty-acid-CoA ligase (octadecanoate transport via vectoral Co-A coupling), encoded by fadK or fadD.
- H2O + Stearoyl-CoA (n-C18:0CoA) → CoA + H+ + Octadecanoate (n-C18:0) in the cytosol. Fatty-acid-CoA thioesterase (octadecanoate) (EC 3.1.2.2), encoded by tesB.
- ATP [cytosol] + CoA [cytosol] + H+ [periplasm] + Octadecenoate (n-C18:1) [periplasm] → AMP [cytosol] + H+ [cytosol] + Octadecenoyl-CoA (n-C18:1CoA) [cytosol] + Diphosphate [cytosol]. Fatty-acid-CoA ligase (octadecenoate transport via vectoral Co-A coupling), encoded by fadD or fadK.
- H2O + Octadecenoyl-CoA (n-C18:1CoA) → CoA + H+ + Octadecenoate (n-C18:1) in the cytosol. Fatty-acid-CoA thioesterase (octadecenoate), encoded by tesB.
- ATP [cytosol] + CoA [cytosol] + H+ [periplasm] + Hexanoate (n-C6:0) [periplasm] → AMP [cytosol] + H+ [cytosol] + Hexanoyl-CoA (n-C6:0CoA) [cytosol] + Diphosphate [cytosol]. Fatty-acid-CoA ligase (hexanoate transport via vectoral Co-A coupling), encoded by fadD or fadK.
- H2O + Hexanoyl-CoA (n-C6:0CoA) → CoA + H+ + Hexanoate (n-C6:0) in the cytosol. Fatty-acid-CoA thioesterase (hexanoate), encoded by tesB.
- ATP [cytosol] + CoA [cytosol] + H+ [periplasm] + Octanoate (n-C8:0) [periplasm] → AMP [cytosol] + H+ [cytosol] + Octanoyl-CoA (n-C8:0CoA) [cytosol] + Diphosphate [cytosol]. Fatty-acid-CoA ligase (octanoate transport via vectoral Co-A coupling), encoded by fadD or fadK.
- H2O + Octanoyl-CoA (n-C8:0CoA) → CoA + H+ + Octanoate (n-C8:0) in the cytosol. Fatty-acid-CoA thioesterase (octanoate), encoded by tesB.
- Acetyl-CoA + D-Glucosamine 1-phosphate → N-Acetyl-D-glucosamine 1-phosphate + CoA + H+ in the cytosol. Glucosamine-1-phosphate N-acetyltransferase (EC 2.3.1.157, 2.3.1.4), encoded by glmU.
- N-Acetyl-D-glucosamine 1-phosphate + H+ + UTP → Diphosphate + UDP-N-acetyl-D-glucosamine in the cytosol. UDP-N-acetylglucosamine diphosphorylase (EC 2.7.7.23), encoded by glmU.
- UDP-N-acetyl-D-glucosamine + Undecaprenyl phosphate → UMP + Undecaprenyl diphospho N-acetyl-glucosamine in the cytosol. UDP-N-acetylglucosamine:undecaprenylphosphate N-acetylglucosamine -1-phosphate transferase, encoded by wecA.
- UDP-N-acetyl-D-mannosaminouronate + Undecaprenyl diphospho N-acetyl-glucosamine → H+ + UDP + Undecaprenyl-diphospho-N-acetylglucosamine-N-acetylmannosaminuronate in the cytosol. UDP-N-acetyl-D-mannosaminuronic acid transferase (EC 2.4.1.180), encoded by rffM.
- DTDP-4-acetamido-4,6-dideoxy-D-galactose + Undecaprenyl-diphospho-N-acetylglucosamine-N-acetylmannosaminuronate → DTDP + H+ + Undecaprenyl-diphospho N-acetylglucosamine-N-acetylmannosaminuronate-N-acetamido-4,6-dideoxy-D-galactose in the cytosol. DTDP-N-4-acetamido-4,6-dideoxy-D-galactose transferase (EC 2.4.1.325), encoded by wecF.
- UDP-N-acetyl-D-glucosamine ⇌ UDP-N-acetyl-D-mannosamine in the cytosol. UDP-N-acetylglucosamine 2-epimerase (EC 5.1.3.14), encoded by wecB.
- H2O + 2 NAD+ + UDP-N-acetyl-D-mannosamine → 3 H+ + 2 NADH + UDP-N-acetyl-D-mannosaminouronate in the cytosol. UDP-N-acetyl-D-mannosamine oxidoreductase (EC 1.1.1.336), encoded by wecC.
- Phosphoenolpyruvate + UDP-N-acetyl-D-glucosamine → Phosphate + UDP-N-acetyl-3-O-(1-carboxyvinyl)-D-glucosamine in the cytosol. UDP-N-acetylglucosamine 1-carboxyvinyltransferase (EC 2.5.1.7), encoded by murA.
- H+ + NADPH + UDP-N-acetyl-3-O-(1-carboxyvinyl)-D-glucosamine → NADP+ + UDP-N-acetylmuramate in the cytosol. UDP-N-acetylenolpyruvoylglucosamine reductase (EC 1.3.1.98), encoded by murB.
- L-Alanine + ATP + UDP-N-acetylmuramate → ADP + H+ + Phosphate + UDP-N-acetylmuramoyl-L-alanine in the cytosol. UDP-N-acetylmuramoyl-L-alanine synthetase (EC 6.3.2.8), encoded by murC.
- ATP + D-Glutamate + UDP-N-acetylmuramoyl-L-alanine → ADP + H+ + Phosphate + UDP-N-acetylmuramoyl-L-alanyl-D-glutamate in the cytosol. UDP-N-acetylmuramoyl-L-alanyl-D-glutamate synthetase (EC 6.3.2.9), encoded by murD.
- Meso-2,6-Diaminoheptanedioate + ATP + UDP-N-acetylmuramoyl-L-alanyl-D-glutamate → ADP + H+ + Phosphate + UDP-N-acetylmuramoyl-L-alanyl-D-gamma-glutamyl-meso-2,6-diaminopimelate in the cytosol. UDP-N-acetylmuramoyl-L-alanyl-D-glutamyl-meso-2,6-diaminopimelate synthetase (EC 6.3.2.13), encoded by murE.
- DTTP + D-Glucose 1-phosphate + H+ → DTDPglucose + Diphosphate in the cytosol. Glucose-1-phosphate thymidylyltransferase (EC 2.7.7.24), encoded by rffH or rfbA.
- DTDPglucose → DTDP-4-dehydro-6-deoxy-D-glucose + H2O in the cytosol. DTDPglucose 4,6-dehydratase (EC 4.2.1.46), encoded by rfbB or rffG.
- DTDP-4-dehydro-6-deoxy-D-glucose + L-Glutamate → 2-Oxoglutarate + DTDP-4-amino-4,6-dideoxy-D-galactose in the cytosol. DTDP-4-amino-4,6-dideoxy-D-glucose transaminase (EC 2.6.1.59), encoded by wecE.
- Acetyl-CoA + DTDP-4-amino-4,6-dideoxy-D-galactose → CoA + DTDP-4-acetamido-4,6-dideoxy-D-galactose + H+ in the cytosol. DTDP-4-amino-4,6-dideoxy-D-glucose acetyltransferase (EC 2.3.1.210), encoded by rffC.
- DTDP-4-dehydro-6-deoxy-D-glucose → DTDP-4-dehydro-6-deoxy-L-mannose in the cytosol. DTDP-4-dehydrorhamnose 3,5-epimerase (EC 5.1.3.13), encoded by rfbC.
- DTDP-4-dehydro-6-deoxy-L-mannose + H+ + NADPH → DTDP-L-rhamnose + NADP+ in the cytosol. DTDP-4-dehydrorhamnose reductase (EC 1.1.1.133), encoded by rfbD.
- D-Glucose 1-phosphate + H+ + UTP → Diphosphate + UDPglucose in the cytosol. UTP-glucose-1-phosphate uridylyltransferase (irreversible) (EC 2.7.7.64, 2.7.7.9), encoded by galU.
- H2O + 2 NAD+ + UDPglucose → 3 H+ + 2 NADH + UDP-D-glucuronate in the cytosol. UDPglucose 6-dehydrogenase (EC 1.1.1.22), encoded by ugd.
- D-Fructose 6-phosphate + L-Glutamine → D-Glucosamine 6-phosphate + L-Glutamate in the cytosol. Glutamine-fructose-6-phosphate transaminase (EC 2.6.1.16), encoded by glmS.
- D-Glucosamine 1-phosphate ⇌ D-Glucosamine 6-phosphate in the cytosol. Phosphoglucosamine mutase (EC 5.4.2.10), encoded by glmM.
- D-Glutamate ⇌ L-Glutamate in the cytosol. Glutamate racemase (EC 5.1.1.3), encoded by murI.
- H2O + 1D-myo-Inositol 1-phosphate → Myo-Inositol + Phosphate in the cytosol. Myo-inositol 1-phosphatase (EC 3.1.3.25), encoded by suhB.
- H2O + Undecaprenyl diphosphate → H+ + Phosphate + Undecaprenyl phosphate in the cytosol. Undecaprenyl-diphosphatase, encoded by ybjG or bacA or pgpB.
- H2O + Undecaprenyl diphosphate → H+ + Phosphate + Undecaprenyl phosphate in the periplasm. Undecaprenyl-diphosphatase (periplasm), encoded by bacA or ybjG or pgpB.
- UDPgalactose → UDP-D-galacto-1,4-furanose in the cytosol. UDPgalactopyranose mutase (EC 5.4.99.9), encoded by glf.
- GDP-4-dehydro-6-deoxy-D-mannose → GDP-4-oxo-L-fucose in the cytosol. GDP-4-dehydro-6-deoxy-D-mannose epimerase (EC 5), encoded by fcl.
- GDP-4-oxo-L-fucose + H+ + NADPH → GDP-L-fucose + NADP+ in the cytosol. GDP-4-oxo-L-fucose reductase (EC 1.1.1.271), encoded by fcl.
- GDP-D-mannose + H2O → GDP + H+ + D-Mannose in the cytosol. GDP-mannose mannosyl hydrolase, encoded by gmm.
- GDP-D-mannose + H2O → GMP + 2 H+ + D-Mannose 1-phosphate in the cytosol. GDP-mannose phyrophosphatase (EC 3.6.1.-, 3.6.1.21), encoded by nudK.
- GDP + H+ + D-Mannose 1-phosphate → GDP-D-mannose + Phosphate in the cytosol. Mannose-1-phosphate guanylyltransferase (GDP) (EC 2.7.7.22), encoded by cpsB.
- GDP-D-mannose → GDP-4-dehydro-6-deoxy-D-mannose + H2O in the cytosol. GDP-D-mannose dehydratase (EC 4.2.1.47), encoded by gmd.